Pathway: Metabolic pathways - Moraxella cuniculi (part 6 of 6)
KEGG pathway mcun01100
Organism: Moraxella cuniculi (Prokaryotes > Bacteria > other Gammaproteobacteria > Moraxella)
The steps and any description are KEGG's general ones. This genome's genes are matched to them by orthology.

Other genes on the map
- mrcA (NCTC10297_00948): Penicillin-binding protein 1A [K05366; EC 2.4.99.28, 3.4.16.4]
- dacB (NCTC10297_00643): D-alanyl-D-alanine carboxypeptidase dacB precursor [K07258; EC 3.4.16.4]
- NCTC10297_00254: D-alanyl-D-alanine carboxypeptidase [K07260; EC 3.4.17.14]

Modules complete in this genome
- Valine/isoleucine biosynthesis, pyruvate => valine / 2-oxobutanoate => isoleucine (M00019)
- Serine biosynthesis, glycerate-3P => serine (M00020)
- Cysteine biosynthesis, serine => cysteine (M00021)
- Shikimate pathway, phosphoenolpyruvate + erythrose-4P => chorismate (M00022)
- Tryptophan biosynthesis, chorismate => tryptophan (M00023)
- Phenylalanine biosynthesis, chorismate => phenylpyruvate => phenylalanine (M00024)
- Tetrahydrofolate biosynthesis, GTP => THF (M00126)
- Histidine biosynthesis, PRPP => histidine (M00026)
- Ornithine biosynthesis, glutamate => ornithine (M00028)
- De novo purine biosynthesis, PRPP + glutamine => IMP (M00048)
- Adenine ribonucleotide biosynthesis, IMP => ADP,ATP (M00049)
- Guanine ribonucleotide biosynthesis, IMP => GDP,GTP (M00050)
- Pyrimidine ribonucleotide biosynthesis, UMP => UDP/UTP,CDP/CTP (M00052)
- Cytochrome c oxidase, cbb3-type (M00156)
- Polyamine biosynthesis, arginine => ornithine => putrescine (M00134)
- Deoxyribonucleotide biosynthesis, ADP/GDP/CDP/UDP => dATP/dGTP/dCTP/dUTP (M00053)
- Tyrosine biosynthesis, chorismate => arogenate => tyrosine (M00040)
- beta-Oxidation, acyl-CoA synthesis (M00086)
- CMP-KDO biosynthesis, ribulose-5P => CMP-KDO (M00063)
- Cytochrome bd ubiquinol oxidase (M00153)
- Histidine degradation, histidine => N-formiminoglutamate => glutamate (M00045)
- NADH:quinone oxidoreductase, prokaryotes (M00144)
- Succinate dehydrogenase, prokaryotes (M00149)
- Citrate cycle, first carbon oxidation, oxaloacetate => 2-oxoglutarate (M00010)
- Citrate cycle, second carbon oxidation, 2-oxoglutarate => oxaloacetate (M00011)
- Glyoxylate cycle (M00012)
- Gluconeogenesis, oxaloacetate => fructose-6P (M00003)
- PRPP biosynthesis, ribose-5P => PRPP (M00005)
- Glutathione biosynthesis, glutamate => glutathione (M00118)
- Pentose phosphate pathway, non-oxidative phase, fructose-6P => ribose-5P (M00007)
- Citrate cycle (TCA cycle, Krebs cycle) (M00009)
- Lysine biosynthesis, succinyl-DAP pathway, aspartate => lysine (M00016)
- Threonine biosynthesis, aspartate => homoserine => threonine (M00018)
- Coenzyme A biosynthesis, pantothenate => CoA (M00120)
- Heme biosynthesis, plants and bacteria, glutamate => heme (M00121)
- Biotin biosynthesis, pimeloyl-ACP/CoA => biotin (M00123)
- Cytochrome bc1 complex respiratory unit (M00151)
- Glycine cleavage system (M00621)
- Isoleucine biosynthesis, threonine => 2-oxobutanoate => isoleucine (M00570)
- F-type ATPase, prokaryotes and chloroplasts (M00157)
- Phosphate acetyltransferase-acetate kinase pathway, acetyl-CoA => acetate (M00579)
- Leucine biosynthesis, 2-oxoisovalerate => 2-oxoisocaproate (M00432)
- Fatty acid biosynthesis, elongation (M00083)
- Pyruvate oxidation, pyruvate => acetyl-CoA (M00307)
- Phosphatidylethanolamine (PE) biosynthesis, PA => PS => PE (M00093)
- Arginine biosynthesis, ornithine => arginine (M00844)
- Siroheme biosynthesis, glutamyl-tRNA => siroheme (M00846)
- dTDP-L-Rha biosynthesis, Glc-1P => dTDP-L-Rha (M00793)
- Lipoic acid biosynthesis, plants and bacteria, octanoyl-ACP => dihydrolipoyl-E2/H (M00881)
- Pyrimidine deoxyribonucleotide biosynthesis, UDP => dTTP (M00938)
- Proline degradation, proline => glutamate (M00970)
- UDP-GlcNAc biosynthesis, prokaryotes, Fru-6P => UDP-GlcNAc (M00909)
- UDP-MurNAc biosynthesis, Fru-6P => UDP-MurNAc (M00995)
- PreQ1 biosynthesis, GTP => 7-Aminomethyl-7-deazaguanine (M00988)
- UDP-MurNAc biosynthesis, anhMurNAc => UDP-MurNAc (M00996)
- Methylcitrate cycle (M00982)

Related pathways
- Glycolysis / Gluconeogenesis; Citrate cycle (TCA cycle); Pentose phosphate pathway; Pentose and glucuronate interconversions; Fructose and mannose metabolism; Galactose metabolism; Fatty acid biosynthesis; Fatty acid degradation; Ubiquinone and other terpenoid-quinone biosynthesis; Oxidative phosphorylation; Arginine biosynthesis; Purine metabolism; Pyrimidine metabolism; Alanine, aspartate and glutamate metabolism; Glycine, serine and threonine metabolism; Monobactam biosynthesis; Cysteine and methionine metabolism; Valine, leucine and isoleucine degradation; Valine, leucine and isoleucine biosynthesis; Lysine biosynthesis; Lysine degradation; Arginine and proline metabolism; Histidine metabolism; Tyrosine metabolism; Phenylalanine metabolism; Benzoate degradation; Tryptophan metabolism; Phenylalanine, tyrosine and tryptophan biosynthesis; Novobiocin biosynthesis; beta-Alanine metabolism; Taurine and hypotaurine metabolism; Selenocompound metabolism; Cyanoamino acid metabolism; D-Amino acid metabolism; Glutathione metabolism; Starch and sucrose metabolism; Amino sugar and nucleotide sugar metabolism; Streptomycin biosynthesis; Polyketide sugar unit biosynthesis; Acarbose and validamycin biosynthesis; Lipopolysaccharide biosynthesis; O-Antigen nucleotide sugar biosynthesis; Exopolysaccharide biosynthesis; Peptidoglycan biosynthesis; Teichoic acid biosynthesis; Glycerolipid metabolism; Inositol phosphate metabolism; Glycerophospholipid metabolism; Ether lipid metabolism; alpha-Linolenic acid metabolism; Pyruvate metabolism; Glyoxylate and dicarboxylate metabolism; Nitrotoluene degradation; Propanoate metabolism; Butanoate metabolism; C5-Branched dibasic acid metabolism; One carbon pool by folate; Methane metabolism; Carbon fixation by Calvin cycle; Other carbon fixation pathways; Thiamine metabolism; Riboflavin metabolism; Vitamin B6 metabolism; Nicotinate and nicotinamide metabolism; Pantothenate and CoA biosynthesis; Biotin metabolism; Lipoic acid metabolism; Folate biosynthesis; Porphyrin metabolism; Terpenoid backbone biosynthesis; Limonene degradation; Pinene, camphor and geraniol degradation; Nitrogen metabolism; Sulfur metabolism; Caprolactam degradation; Biosynthesis of various plant secondary metabolites; Biosynthesis of unsaturated fatty acids
